A KEGG organism pathway
Organism: Sphingobium wenxiniae (Prokaryotes > Bacteria > Alphaproteobacteria > Sphingobium) (part 2 of 8)
Projected from a reference pathway through KEGG orthologs, so not all of it need apply to this organism.

[Reaction sequence 6]
Step 5: Precorrin 4 <=> Precorrin 5. S-Adenosyl-L-methionine + Precorrin 4 <=> S-Adenosyl-L-homocysteine + Precorrin 5 (R05181, EC 2.1.1.133). Catalysed by precorrin-4/cobalt-precorrin-4 C11-methyltransferase: ATN00_04705.
Step 6: Precorrin 5 <=> Precorrin 6X. Precorrin 6X + Acetate + S-Adenosyl-L-homocysteine <=> Precorrin 5 + S-Adenosyl-L-methionine + H2O (R05219, EC 2.1.1.152). Catalysed by precorrin-6A synthase: ATN00_04715.
Step 7: Precorrin 6X <=> Precorrin 6Y. Precorrin 6Y + NADP+ <=> Precorrin 6X + NADPH + H+ (R05150, EC 1.3.1.54). Catalysed by precorrin-6A/cobalt-precorrin-6A reductase: ATN00_04690.
Step 8: Precorrin 6Y <=> Precorrin 8X. 2 S-Adenosyl-L-methionine + Precorrin 6Y <=> 2 S-Adenosyl-L-homocysteine + Precorrin 8X + CO2 (R05149, EC 2.1.1.132). Catalysed by precorrin-6B C5,15-methyltransferase / cobalt-precorrin-6B C5,C15-methyltransferase: ATN00_04695.
Step 9: Precorrin 8X <=> Hydrogenobyrinate (R05177, EC 5.4.99.61). Catalysed by precorrin-8X/cobalt-precorrin-8 methylmutase: cobH (ATN00_04675).
Step 10: Hydrogenobyrinate <=> Hydrogenobyrinate a,c diamide. Hydrogenobyrinate + 2 L-Glutamine + 2 ATP + 2 H2O <=> Hydrogenobyrinate a,c diamide + 2 Orthophosphate + 2 L-Glutamate + 2 ADP (R05224, EC 6.3.5.9). Catalysed by cobyrinic acid a,c-diamide synthase: ATN00_04710.
Step 11: Hydrogenobyrinate a,c diamide <=> Cob(II)yrinate a,c diamide. Hydrogenobyrinate a,c diamide + Cobalt ion + ATP + H2O <=> Cob(II)yrinate a,c diamide + Orthophosphate + ADP + H+ (R05227, EC 6.6.1.2). Catalysed by cobaltochelatase CobN: ATN00_02360, cobN (ATN00_04665); cobaltochelatase CobS: ATN00_03040; cobaltochelatase CobT: ATN00_03030.

[Reaction sequence 7]
Step 1: 5-Phospho-alpha-D-ribose 1-diphosphate <=> 1-(5-Phospho-D-ribosyl)-ATP. 1-(5-Phospho-D-ribosyl)-ATP + Diphosphate <=> ATP + 5-Phospho-alpha-D-ribose 1-diphosphate (R01071, EC 2.4.2.17). Catalysed by ATP phosphoribosyltransferase: hisG (ATN00_02610); ATP phosphoribosyltransferase regulatory subunit: ATN00_04965.
Step 2: 1-(5-Phospho-D-ribosyl)-ATP <=> Phosphoribosyl-AMP. 1-(5-Phospho-D-ribosyl)-ATP + H2O <=> Phosphoribosyl-AMP + Diphosphate (R04035, EC 3.6.1.31). Catalysed by phosphoribosyl-ATP pyrophosphohydrolase: ATN00_16435.
Step 3: Phosphoribosyl-AMP <=> 5-(5-Phospho-D-ribosylaminoformimino)-1-(5-phosphoribosyl)-imidazole-4-carboxamide. Phosphoribosyl-AMP + H2O <=> 5-(5-Phospho-D-ribosylaminoformimino)-1-(5-phosphoribosyl)-imidazole-4-carboxamide (R04037, EC 3.5.4.19). Catalysed by phosphoribosyl-AMP cyclohydrolase: ATN00_13375.
Step 4: 5-(5-Phospho-D-ribosylaminoformimino)-1-(5-phosphoribosyl)-imidazole-4-carboxamide <=> N-(5'-Phospho-D-1'-ribulosylformimino)-5-amino-1-(5''-phospho-D-ribosyl)-4-imidazolecarboxamide (R04640, EC 5.3.1.16). Catalysed by phosphoribosylformimino-5-aminoimidazole carboxamide ribotide isomerase: ATN00_16420.
Step 5: N-(5'-Phospho-D-1'-ribulosylformimino)-5-amino-1-(5''-phospho-D-ribosyl)-4-imidazolecarboxamide <=> D-erythro-1-(Imidazol-4-yl)glycerol 3-phosphate. N-(5'-Phospho-D-1'-ribulosylformimino)-5-amino-1-(5''-phospho-D-ribosyl)-4-imidazolecarboxamide + L-Glutamine <=> D-erythro-1-(Imidazol-4-yl)glycerol 3-phosphate + 1-(5'-Phosphoribosyl)-5-amino-4-imidazolecarboxamide + L-Glutamate (R04558, EC 4.3.2.10). Catalysed by imidazole glycerol-phosphate synthase subunit HisF: ATN00_16425; imidazole glycerol-phosphate synthase subunit HisH: ATN00_16415.
Step 6: D-erythro-1-(Imidazol-4-yl)glycerol 3-phosphate <=> 3-(Imidazol-4-yl)-2-oxopropyl phosphate. D-erythro-1-(Imidazol-4-yl)glycerol 3-phosphate <=> 3-(Imidazol-4-yl)-2-oxopropyl phosphate + H2O (R03457, EC 4.2.1.19). Catalysed by imidazoleglycerol-phosphate dehydratase: ATN00_16410.
Step 7: 3-(Imidazol-4-yl)-2-oxopropyl phosphate <=> L-Histidinol phosphate. L-Histidinol phosphate + 2-Oxoglutarate <=> 3-(Imidazol-4-yl)-2-oxopropyl phosphate + L-Glutamate (R03243, EC 2.6.1.9). Catalysed by histidinol-phosphate aminotransferase: ATN00_02920.
Step 8: L-Histidinol phosphate <=> L-Histidinol. L-Histidinol phosphate + H2O <=> L-Histidinol + Orthophosphate (R03013, EC 3.1.3.15). Catalysed by histidinol-phosphatase: ATN00_02855.
Step 9: L-Histidinol <=> L-Histidinal. L-Histidinol + NAD+ <=> L-Histidinal + NADH + H+ (R03012, EC 1.1.1.23). Catalysed by histidinol dehydrogenase: ATN00_02605.
Step 10: L-Histidinal <=> L-Histidine. L-Histidinal + H2O + NAD+ <=> L-Histidine + NADH + H+ (R01163, EC 1.1.1.23). Catalysed by histidinol dehydrogenase: ATN00_02605.

[Reaction sequence 8]
Step 1: alpha-D-Glucose <=> alpha-D-Glucose 6-phosphate. ATP + alpha-D-Glucose <=> ADP + alpha-D-Glucose 6-phosphate (R01786, EC 2.7.1.2). Catalysed by glucokinase: ATN00_11675.
Step 2: alpha-D-Glucose 6-phosphate <=> D-Fructose 6-phosphate (R13199, EC 5.3.1.9). Catalysed by glucose-6-phosphate isomerase: ATN00_13130.
Step 3: D-Fructose 6-phosphate <=> D-Fructose 1,6-bisphosphate. ATP + D-Fructose 6-phosphate <=> ADP + D-Fructose 1,6-bisphosphate (R00756, EC 2.7.1.11). Catalysed by 6-phosphofructokinase 2: ATN00_15095.
Step 4: D-Fructose 1,6-bisphosphate <=> Glycerone phosphate + D-Glyceraldehyde 3-phosphate (R01068, EC 4.1.2.13). Catalysed by fructose-bisphosphate aldolase, class I: ATN00_16840.
Step 5: Glycerone phosphate <=> D-Glyceraldehyde 3-phosphate. D-Glyceraldehyde 3-phosphate <=> Glycerone phosphate (R01015, EC 5.3.1.1). Catalysed by triosephosphate isomerase (TIM): ATN00_09110.
Step 6: D-Glyceraldehyde 3-phosphate <=> 3-Phospho-D-glyceroyl phosphate. D-Glyceraldehyde 3-phosphate + Orthophosphate + NAD+ <=> 3-Phospho-D-glyceroyl phosphate + NADH + H+ (R01061, EC 1.2.1.12). Catalysed by glyceraldehyde 3-phosphate dehydrogenase (phosphorylating): gapA (ATN00_16850).
Step 7: 3-Phospho-D-glyceroyl phosphate <=> 3-Phospho-D-glycerate. ATP + 3-Phospho-D-glycerate <=> ADP + 3-Phospho-D-glyceroyl phosphate (R01512, EC 2.7.2.3). Catalysed by phosphoglycerate kinase: pgk (ATN00_16845).
Step 8: 3-Phospho-D-glycerate <=> 2-Phospho-D-glycerate. 2-Phospho-D-glycerate <=> 3-Phospho-D-glycerate (R01518, EC 5.4.2.11). Catalysed by 2,3-bisphosphoglycerate-dependent phosphoglycerate mutase: gpmA (ATN00_10880); 2,3-bisphosphoglycerate-dependent phosphoglycerate mutase: ATN00_22400.
Step 9: 2-Phospho-D-glycerate <=> Phosphoenolpyruvate. 2-Phospho-D-glycerate <=> Phosphoenolpyruvate + H2O (R00658, EC 4.2.1.11). Catalysed by enolase 1/2/3: eno (ATN00_16180).
Step 10: Phosphoenolpyruvate <=> Pyruvate. ATP + Pyruvate <=> ADP + Phosphoenolpyruvate (R00200, EC 2.7.1.40). Catalysed by pyruvate kinase: ATN00_18270.

[Reaction sequence 9]
Step 1: L-Aspartate <=> 4-Phospho-L-aspartate. ATP + L-Aspartate <=> ADP + 4-Phospho-L-aspartate (R00480, EC 2.7.2.4). Catalysed by aspartate kinase: ATN00_05840, ATN00_18610.
Step 2: 4-Phospho-L-aspartate <=> L-Aspartate 4-semialdehyde. L-Aspartate 4-semialdehyde + Orthophosphate + NADP+ <=> 4-Phospho-L-aspartate + NADPH + H+ (R02291, EC 1.2.1.11). Catalysed by aspartate-semialdehyde dehydrogenase: ATN00_13745.
Step 3: L-Aspartate 4-semialdehyde <=> (2S,4S)-4-Hydroxy-2,3,4,5-tetrahydrodipicolinate. L-Aspartate 4-semialdehyde + Pyruvate <=> (2S,4S)-4-Hydroxy-2,3,4,5-tetrahydrodipicolinate + H2O (R10147, EC 4.3.3.7). Catalysed by 4-hydroxy-tetrahydrodipicolinate synthase: ATN00_01290, ATN00_11625.
Step 4: (2S,4S)-4-Hydroxy-2,3,4,5-tetrahydrodipicolinate <=> 2,3,4,5-Tetrahydrodipicolinate. 2,3,4,5-Tetrahydrodipicolinate + NAD+ + H2O <=> (2S,4S)-4-Hydroxy-2,3,4,5-tetrahydrodipicolinate + NADH + H+ (R04198, EC 1.17.1.8). Catalysed by 4-hydroxy-tetrahydrodipicolinate reductase: ATN00_12545. Alternatively: 2,3,4,5-Tetrahydrodipicolinate + NADP+ + H2O <=> (2S,4S)-4-Hydroxy-2,3,4,5-tetrahydrodipicolinate + NADPH + H+ (R04199, EC 1.17.1.8). Catalysed by 4-hydroxy-tetrahydrodipicolinate reductase: ATN00_12545.
Step 5: 2,3,4,5-Tetrahydrodipicolinate <=> N-Succinyl-2-L-amino-6-oxoheptanedioate. Succinyl-CoA + 2,3,4,5-Tetrahydrodipicolinate + H2O <=> CoA + N-Succinyl-2-L-amino-6-oxoheptanedioate (R04365, EC 2.3.1.117). Catalysed by 2,3,4,5-tetrahydropyridine-2,6-dicarboxylate N-succinyltransferase: ATN00_05000.
Step 6: N-Succinyl-2-L-amino-6-oxoheptanedioate <=> N-Succinyl-LL-2,6-diaminoheptanedioate. N-Succinyl-LL-2,6-diaminoheptanedioate + 2-Oxoglutarate <=> N-Succinyl-2-L-amino-6-oxoheptanedioate + L-Glutamate (R04475, EC 2.6.1.17). Catalysed by acetylornithine/N-succinyldiaminopimelate aminotransferase: ATN00_06750; N-succinyldiaminopimelate aminotransferase: ATN00_19610.
Step 7: N-Succinyl-LL-2,6-diaminoheptanedioate <=> LL-2,6-Diaminoheptanedioate. N-Succinyl-LL-2,6-diaminoheptanedioate + H2O <=> Succinate + LL-2,6-Diaminoheptanedioate (R02734, EC 3.5.1.18). Catalysed by succinyl-diaminopimelate desuccinylase: ATN00_19650.
Step 8: LL-2,6-Diaminoheptanedioate <=> meso-2,6-Diaminoheptanedioate (R02735, EC 5.1.1.7). Catalysed by diaminopimelate epimerase: ATN00_19280.
Step 9: meso-2,6-Diaminoheptanedioate <=> L-Lysine. meso-2,6-Diaminoheptanedioate <=> L-Lysine + CO2 (R00451, EC 4.1.1.20). Catalysed by diaminopimelate decarboxylase: ATN00_08025, ATN00_15935.

[Reaction sequence 10]
Step 1: Cob(II)yrinate a,c diamide <=> Adenosyl cobyrinate a,c diamide. 2 ATP + 2 Cob(II)yrinate a,c diamide + [Reduced NADPH---hemoprotein reductase] <=> 2 Triphosphate + 2 Adenosyl cobyrinate a,c diamide + [Oxidized NADPH---hemoprotein reductase] (R12184, EC 2.5.1.17). Catalysed by cob(I)alamin adenosyltransferase: ATN00_00190; cob(I)alamin adenosyltransferase: ATN00_02355, ATN00_04720.
Step 2: Adenosyl cobyrinate a,c diamide <=> Adenosyl cobyrinate hexaamide. Adenosyl cobyrinate a,c diamide + 4 L-Glutamine + 4 ATP + 4 H2O <=> Adenosyl cobyrinate hexaamide + 4 L-Glutamate + 4 Orthophosphate + 4 ADP (R05225, EC 6.3.5.10). Catalysed by adenosylcobyric acid synthase: ATN00_04760, ATN00_12855.
Step 3: Adenosyl cobyrinate hexaamide <=> Adenosyl cobinamide. ATP + Adenosyl cobyrinate hexaamide + (R)-1-Aminopropan-2-ol <=> ADP + Orthophosphate + Adenosyl cobinamide (R07302, EC 6.3.1.10). Catalysed by cobalamin biosynthesis protein CobC: ATN00_04750, ATN00_13220; adenosylcobinamide-phosphate synthase: ATN00_04755, ATN00_13215.
Step 4: Adenosyl cobinamide <=> Adenosyl cobinamide phosphate. Adenosyl cobinamide + ATP <=> Adenosyl cobinamide phosphate + ADP (R05221, EC 2.7.1.156). Catalysed by adenosylcobinamide kinase / adenosylcobinamide-phosphate guanylyltransferase: ATN00_04765, ATN00_06855. Alternatively: Adenosyl cobinamide + GTP <=> Adenosyl cobinamide phosphate + GDP (R06558, EC 2.7.1.156). Catalysed by adenosylcobinamide kinase / adenosylcobinamide-phosphate guanylyltransferase: ATN00_04765, ATN00_06855.
* Alternative to steps 3-4: Adenosyl cobyrinate hexaamide <=> Adenosyl cobinamide phosphate. Adenosyl cobyrinate hexaamide + D-1-Aminopropan-2-ol O-phosphate + ATP <=> Adenosyl cobinamide phosphate + ADP + Orthophosphate (R06529, EC 6.3.1.10). Catalysed by cobalamin biosynthesis protein CobC: ATN00_04750, ATN00_13220; adenosylcobinamide-phosphate synthase: ATN00_04755, ATN00_13215.
Step 5: Adenosyl cobinamide phosphate <=> Adenosine-GDP-cobinamide. Adenosyl cobinamide phosphate + GTP <=> Adenosine-GDP-cobinamide + Diphosphate (R05222, EC 2.7.7.62). Catalysed by adenosylcobinamide kinase / adenosylcobinamide-phosphate guanylyltransferase: ATN00_04765, ATN00_06855.
Step 6: New starting compound: Dimethylbenzimidazole <=> N1-(5-Phospho-alpha-D-ribosyl)-5,6-dimethylbenzimidazole. Nicotinate D-ribonucleotide + Dimethylbenzimidazole <=> Nicotinate + N1-(5-Phospho-alpha-D-ribosyl)-5,6-dimethylbenzimidazole + H+ (R04148, EC 2.4.2.21). Catalysed by nicotinate-nucleotide--dimethylbenzimidazole phosphoribosyltransferase: ATN00_04735, ATN00_06860.
Step 7: N1-(5-Phospho-alpha-D-ribosyl)-5,6-dimethylbenzimidazole <=> alpha-Ribazole. N1-(5-Phospho-alpha-D-ribosyl)-5,6-dimethylbenzimidazole + H2O <=> alpha-Ribazole + Orthophosphate (R04594, EC 3.1.3.73). Catalysed by alpha-ribazole phosphatase: ATN00_04740.
Step 8: Adenosine-GDP-cobinamide + alpha-Ribazole <=> Cobamide coenzyme. Cobamide coenzyme + GMP <=> Adenosine-GDP-cobinamide + alpha-Ribazole (R05223, EC 2.7.8.26). Catalysed by adenosylcobinamide-GDP ribazoletransferase: ATN00_04745, ATN00_13225.

[Reaction sequence 11]
Step 1: ADP <=> dADP. dADP + Thioredoxin disulfide + H2O <=> Thioredoxin + ADP (R02017, EC 1.17.4.1). Catalysed by ribonucleoside-diphosphate reductase alpha chain: ATN00_06385; ribonucleoside-diphosphate reductase beta chain: ATN00_06395.
Step 2: dADP <=> dATP. ATP + dADP <=> ADP + dATP (R01137, EC 2.7.4.6). Catalysed by nucleoside-diphosphate kinase: ndk (ATN00_08090).
Step 3: New starting compound: GDP <=> dGDP. dGDP + Thioredoxin disulfide + H2O <=> GDP + Thioredoxin (R02019, EC 1.17.4.1). Catalysed by ribonucleoside-diphosphate reductase alpha chain: ATN00_06385; ribonucleoside-diphosphate reductase beta chain: ATN00_06395.
Step 4: dGDP <=> dGTP. ATP + dGDP <=> ADP + dGTP (R01857, EC 2.7.4.6). Catalysed by nucleoside-diphosphate kinase: ndk.
Step 5: New starting compound: CDP <=> dCDP. dCDP + Thioredoxin disulfide + H2O <=> Thioredoxin + CDP (R02024, EC 1.17.4.1). Catalysed by ribonucleoside-diphosphate reductase alpha chain: ATN00_06385; ribonucleoside-diphosphate reductase beta chain: ATN00_06395.
Step 6: dCDP <=> dCTP. ATP + dCDP <=> ADP + dCTP (R02326, EC 2.7.4.6). Catalysed by nucleoside-diphosphate kinase: ndk.
Step 7: New starting compound: UDP <=> dUDP. dUDP + Thioredoxin disulfide + H2O <=> Thioredoxin + UDP (R02018, EC 1.17.4.1). Catalysed by ribonucleoside-diphosphate reductase alpha chain: ATN00_06385; ribonucleoside-diphosphate reductase beta chain: ATN00_06395.
Step 8: dUDP <=> dUTP. ATP + dUDP <=> ADP + dUTP (R02331, EC 2.7.4.6). Catalysed by nucleoside-diphosphate kinase: ndk.

[Reaction sequence 12]
Step 1: Oxaloacetate <=> Phosphoenolpyruvate. ATP + Oxaloacetate <=> ADP + Phosphoenolpyruvate + CO2 (R00341, EC 4.1.1.49). Catalysed by phosphoenolpyruvate carboxykinase (ATP): ATN00_05750, ATN00_15015.
Step 2: Phosphoenolpyruvate <=> 2-Phospho-D-glycerate. Reaction R00658 (eno), as in step 9 of reaction sequence 8.
Step 3: 2-Phospho-D-glycerate <=> 3-Phospho-D-glycerate. Reaction R01518 (gpmA, ATN00_22400), as in step 8 of reaction sequence 8.
Step 4: 3-Phospho-D-glycerate <=> 3-Phospho-D-glyceroyl phosphate. Reaction R01512 (pgk), as in step 7 of reaction sequence 8.
Step 5: 3-Phospho-D-glyceroyl phosphate <=> D-Glyceraldehyde 3-phosphate. Reaction R01061 (gapA), as in step 6 of reaction sequence 8.
Step 6: D-Glyceraldehyde 3-phosphate <=> Glycerone phosphate. Reaction R01015 (ATN00_09110), as in step 5 of reaction sequence 8.
Step 7: Glycerone phosphate + D-Glyceraldehyde 3-phosphate <=> D-Fructose 1,6-bisphosphate. Reaction R01068 (ATN00_16840), as in step 4 of reaction sequence 8.
Step 8: D-Fructose 1,6-bisphosphate <=> D-Fructose 6-phosphate. D-Fructose 1,6-bisphosphate + H2O <=> D-Fructose 6-phosphate + Orthophosphate (R00762, EC 3.1.3.11). Catalysed by fructose-1,6-bisphosphatase II / sedoheptulose-1,7-bisphosphatase: glpX (ATN00_00645).

[Reaction sequence 13]
Step 1: Phosphoenolpyruvate + D-Erythrose 4-phosphate <=> 2-Dehydro-3-deoxy-D-arabino-heptonate 7-phosphate. Phosphoenolpyruvate + D-Erythrose 4-phosphate + H2O <=> 2-Dehydro-3-deoxy-D-arabino-heptonate 7-phosphate + Orthophosphate (R01826, EC 2.5.1.54). Catalysed by 3-deoxy-7-phosphoheptulonate synthase: ATN00_19775.
Step 2: 2-Dehydro-3-deoxy-D-arabino-heptonate 7-phosphate <=> 3-Dehydroquinate. 2-Dehydro-3-deoxy-D-arabino-heptonate 7-phosphate <=> 3-Dehydroquinate + Orthophosphate (R03083, EC 4.2.3.4). Catalysed by 3-dehydroquinate synthase: ATN00_08620.
Step 3: 3-Dehydroquinate <=> 3-Dehydroshikimate. 3-Dehydroquinate <=> 3-Dehydroshikimate + H2O (R03084, EC 4.2.1.10). Catalysed by 3-dehydroquinate dehydratase II: ATN00_19590.
Step 4: 3-Dehydroshikimate <=> Shikimate. Shikimate + NADP+ <=> 3-Dehydroshikimate + NADPH + H+ (R02413, EC 1.1.1.25). Catalysed by shikimate dehydrogenase: ATN00_03640.
Step 5: Shikimate <=> Shikimate 3-phosphate. ATP + Shikimate <=> ADP + Shikimate 3-phosphate (R02412, EC 2.7.1.71). Catalysed by shikimate kinase: ATN00_08625.
Step 6: Shikimate 3-phosphate <=> 5-O-(1-Carboxyvinyl)-3-phosphoshikimate. Phosphoenolpyruvate + Shikimate 3-phosphate <=> Orthophosphate + 5-O-(1-Carboxyvinyl)-3-phosphoshikimate (R03460, EC 2.5.1.19). Catalysed by 3-phosphoshikimate 1-carboxyvinyltransferase: ATN00_14150.
Step 7: 5-O-(1-Carboxyvinyl)-3-phosphoshikimate <=> Chorismate. 5-O-(1-Carboxyvinyl)-3-phosphoshikimate <=> Chorismate + Orthophosphate (R01714, EC 4.2.3.5). Catalysed by chorismate synthase: ATN00_16305.

[Reaction sequence 14 (genes listed for only part of it)]
Step 1: Acetyl-CoA + Oxaloacetate <=> Citrate. Reaction R00351 (gltA), as in step 1 of reaction sequence 3.
Step 2: Citrate <=> cis-Aconitate. Reaction R01325 (ATN00_10810), as in step 2 of reaction sequence 3.
Step 3: cis-Aconitate <=> Isocitrate. Reaction R01900 (ATN00_10810), as in step 2 of reaction sequence 3.
Step 4: Isocitrate <=> Glyoxylate. Isocitrate <=> Succinate + Glyoxylate (R00479, EC 4.1.3.1). Catalysed by isocitrate/methylisocitrate lyase: ATN00_18385.
Step 5: Acetyl-CoA + Glyoxylate <=> (S)-Malate. (S)-Malate + CoA <=> Acetyl-CoA + H2O + Glyoxylate (R00472, EC 2.3.3.9). Catalysed by malate synthase: ATN00_13400. Alternatively: L-Malyl-CoA <=> Acetyl-CoA + Glyoxylate (R00473). No gene is listed for this reaction. Then: L-Malyl-CoA + H2O <=> (S)-Malate + CoA (R10612, EC 3.1.2.30). Catalysed by (3S)-malyl-CoA thioesterase: ATN00_05850.
Step 6: (S)-Malate <=> Oxaloacetate. Reaction R00342 (ATN00_19025), as in step 10 of reaction sequence 3.

[Reaction sequence 15]
Step 1: D-Fructose 6-phosphate <=> D-Glucosamine 6-phosphate. L-Glutamine + D-Fructose 6-phosphate <=> L-Glutamate + D-Glucosamine 6-phosphate (R00768, EC 2.6.1.16). Catalysed by glutamine---fructose-6-phosphate transaminase (isomerizing): ATN00_08520.
Step 2: D-Glucosamine 6-phosphate <=> alpha-D-Glucosamine 1-phosphate. alpha-D-Glucosamine 1-phosphate <=> D-Glucosamine 6-phosphate (R02060, EC 5.4.2.10). Catalysed by phosphoglucosamine mutase: ATN00_09175.
Step 3: alpha-D-Glucosamine 1-phosphate <=> N-Acetyl-alpha-D-glucosamine 1-phosphate. Acetyl-CoA + alpha-D-Glucosamine 1-phosphate <=> CoA + N-Acetyl-alpha-D-glucosamine 1-phosphate (R05332, EC 2.3.1.157). Catalysed by bifunctional UDP-N-acetylglucosamine pyrophosphorylase / glucosamine-1-phosphate N-acetyltransferase: glmU (ATN00_18995).
Step 4: N-Acetyl-alpha-D-glucosamine 1-phosphate <=> UDP-N-acetyl-alpha-D-glucosamine. UTP + N-Acetyl-alpha-D-glucosamine 1-phosphate <=> Diphosphate + UDP-N-acetyl-alpha-D-glucosamine (R00416, EC 2.7.7.23). Catalysed by bifunctional UDP-N-acetylglucosamine pyrophosphorylase / glucosamine-1-phosphate N-acetyltransferase: glmU.
Step 5: UDP-N-acetyl-alpha-D-glucosamine <=> UDP-N-acetyl-3-(1-carboxyvinyl)-D-glucosamine. Phosphoenolpyruvate + UDP-N-acetyl-alpha-D-glucosamine <=> UDP-N-acetyl-3-(1-carboxyvinyl)-D-glucosamine + Orthophosphate (R00660, EC 2.5.1.7). Catalysed by UDP-N-acetylglucosamine 1-carboxyvinyltransferase: ATN00_00165.
Step 6: UDP-N-acetyl-3-(1-carboxyvinyl)-D-glucosamine <=> UDP-N-acetylmuramate. UDP-N-acetylmuramate + NAD+ <=> UDP-N-acetyl-3-(1-carboxyvinyl)-D-glucosamine + NADH + H+ (R03191, EC 1.3.1.98). Catalysed by UDP-N-acetylmuramate dehydrogenase: ATN00_09460. Alternatively: UDP-N-acetylmuramate + NADP+ <=> UDP-N-acetyl-3-(1-carboxyvinyl)-D-glucosamine + NADPH + H+ (R03192, EC 1.3.1.98). Catalysed by UDP-N-acetylmuramate dehydrogenase: ATN00_09460.

[Reaction sequence 16]
Step 1: Chorismate <=> Anthranilate. Chorismate + Ammonia <=> Anthranilate + Pyruvate + H2O (R00985, EC 4.1.3.27). Catalysed by anthranilate synthase component I: ATN00_09100; anthranilate synthase component II: ATN00_16635. Alternatively: Chorismate + L-Glutamine <=> Anthranilate + Pyruvate + L-Glutamate (R00986, EC 4.1.3.27). Catalysed by anthranilate synthase component I: ATN00_09100; anthranilate synthase component II: ATN00_16635.
Step 2: Anthranilate <=> N-(5-Phospho-D-ribosyl)anthranilate. N-(5-Phospho-D-ribosyl)anthranilate + Diphosphate <=> Anthranilate + 5-Phospho-alpha-D-ribose 1-diphosphate (R01073, EC 2.4.2.18). Catalysed by anthranilate phosphoribosyltransferase: ATN00_16640.
Step 3: N-(5-Phospho-D-ribosyl)anthranilate <=> 1-(2-Carboxyphenylamino)-1-deoxy-D-ribulose 5-phosphate (R03509, EC 5.3.1.24). Catalysed by phosphoribosylanthranilate isomerase: ATN00_14070.
Step 4: 1-(2-Carboxyphenylamino)-1-deoxy-D-ribulose 5-phosphate <=> Indoleglycerol phosphate. 1-(2-Carboxyphenylamino)-1-deoxy-D-ribulose 5-phosphate <=> Indoleglycerol phosphate + CO2 + H2O (R03508, EC 4.1.1.48). Catalysed by indole-3-glycerol phosphate synthase: ATN00_16645.
Step 5: Indoleglycerol phosphate <=> L-Tryptophan. L-Serine + Indoleglycerol phosphate <=> L-Tryptophan + D-Glyceraldehyde 3-phosphate + H2O (R02722, EC 4.2.1.20). Catalysed by tryptophan synthase alpha chain: trpA (ATN00_14080); tryptophan synthase beta chain: ATN00_14075.

[Reaction sequence 17]
Step 1: L-Aspartate <=> 4-Phospho-L-aspartate. Reaction R00480 (ATN00_05840, ATN00_18610), as in step 1 of reaction sequence 9.
Step 2: 4-Phospho-L-aspartate <=> L-Aspartate 4-semialdehyde. Reaction R02291 (ATN00_13745), as in step 2 of reaction sequence 9.
Step 3: L-Aspartate 4-semialdehyde <=> L-Homoserine. L-Homoserine + NAD+ <=> L-Aspartate 4-semialdehyde + NADH + H+ (R01773, EC 1.1.1.3). Catalysed by homoserine dehydrogenase: ATN00_00640. Alternatively: L-Homoserine + NADP+ <=> L-Aspartate 4-semialdehyde + NADPH + H+ (R01775, EC 1.1.1.3). Catalysed by homoserine dehydrogenase: ATN00_00640.
Step 4: L-Homoserine <=> O-Phospho-L-homoserine. ATP + L-Homoserine <=> ADP + O-Phospho-L-homoserine (R01771, EC 2.7.1.39). Catalysed by homoserine kinase type II: ATN00_09325.
Step 5: O-Phospho-L-homoserine <=> L-Threonine. O-Phospho-L-homoserine + H2O <=> L-Threonine + Orthophosphate (R01466, EC 4.2.3.1). Catalysed by threonine synthase: ATN00_05980.

[Reaction sequence 18]
Step 1: UDP <=> dUDP. Reaction R02018 (ATN00_06385, ATN00_06395), as in step 7 of reaction sequence 11.
Step 2: dUDP <=> dUTP. Reaction R02331 (ndk), as in step 8 of reaction sequence 11.
Step 3: dUTP <=> dUMP. dUTP + H2O <=> dUMP + Diphosphate (R02100, EC 3.6.1.23). Catalysed by dUTP diphosphatase: ATN00_00040.
Step 4: dUMP <=> dTMP. dUMP + 5,10-Methylenetetrahydrofolate <=> Dihydrofolate + dTMP (R02101, EC 2.1.1.45). Catalysed by thymidylate synthase: ATN00_16915.
Step 5: dTMP <=> dTDP. ATP + dTMP <=> ADP + dTDP (R02094, EC 2.7.4.9). Catalysed by dTMP kinase: ATN00_13880.
Step 6: dTDP <=> dTTP. ATP + dTDP <=> ADP + dTTP (R02093, EC 2.7.4.6). Catalysed by nucleoside-diphosphate kinase: ndk.

[Reaction sequence 19 (genes listed for only part of it)]
Step 1: AMP <=> IMP. Reaction R00181. No gene is listed for this step.
Step 2: IMP <=> Inosine. IMP + H2O <=> Inosine + Orthophosphate (R01126, EC 3.1.3.5). Catalysed by 5'/3'-nucleotidase: ATN00_17025.
Step 3: From the substrate of step 1: AMP <=> Adenosine. AMP + H2O <=> Adenosine + Orthophosphate (R00183, EC 3.1.3.5). Catalysed by 5'/3'-nucleotidase: ATN00_17025.
Step 4: Adenosine <=> Inosine. Adenosine + H2O <=> Inosine + Ammonia (R01560, EC 3.5.4.4). Catalysed by purine-nucleoside/S-methyl-5'-thioadenosine phosphorylase / adenosine deaminase: ATN00_05430.
Step 5: Inosine <=> Hypoxanthine. Inosine + Orthophosphate <=> Hypoxanthine + alpha-D-Ribose 1-phosphate (R01863, EC 2.4.2.1). Catalysed by purine-nucleoside/S-methyl-5'-thioadenosine phosphorylase / adenosine deaminase: ATN00_05430.
Step 6: Hypoxanthine <=> Xanthine. Hypoxanthine + NAD+ + H2O <=> Xanthine + NADH + H+ (R01768, EC 1.17.1.4). Catalysed by xanthine dehydrogenase YagR molybdenum-binding subunit: ATN00_00515; xanthine dehydrogenase YagS FAD-binding subunit: ATN00_00510; xanthine dehydrogenase YagT iron-sulfur-binding subunit: ATN00_00505.
Step 7: Xanthine <=> Urate. Xanthine + NAD+ + H2O <=> Urate + NADH + H+ (R02103, EC 1.17.1.4). Catalysed by xanthine dehydrogenase YagR molybdenum-binding subunit: ATN00_00515; xanthine dehydrogenase YagS FAD-binding subunit: ATN00_00510; xanthine dehydrogenase YagT iron-sulfur-binding subunit: ATN00_00505.

[Reaction sequence 20]
Step 1: L-Glutamate <=> N-Acetyl-L-glutamate. Acetyl-CoA + L-Glutamate <=> CoA + N-Acetyl-L-glutamate (R00259, EC 2.3.1.1). Catalysed by glutamate N-acetyltransferase / amino-acid N-acetyltransferase: ATN00_13855.
Step 2: N-Acetyl-L-glutamate <=> N-Acetyl-L-glutamate 5-phosphate. ATP + N-Acetyl-L-glutamate <=> ADP + N-Acetyl-L-glutamate 5-phosphate (R02649, EC 2.7.2.8). Catalysed by acetylglutamate kinase: ATN00_07960.
Step 3: N-Acetyl-L-glutamate 5-phosphate <=> N-Acetyl-L-glutamate 5-semialdehyde. N-Acetyl-L-glutamate 5-semialdehyde + Orthophosphate + NADP+ <=> N-Acetyl-L-glutamate 5-phosphate + NADPH + H+ (R03443, EC 1.2.1.38). Catalysed by N-acetyl-gamma-glutamyl-phosphate reductase: ATN00_17070.
Step 4: N-Acetyl-L-glutamate 5-semialdehyde <=> N-Acetylornithine. N-Acetylornithine + 2-Oxoglutarate <=> N-Acetyl-L-glutamate 5-semialdehyde + L-Glutamate (R02283, EC 2.6.1.11). Catalysed by acetylornithine/N-succinyldiaminopimelate aminotransferase: ATN00_06750.
Step 5: N-Acetylornithine <=> L-Ornithine. N-Acetylornithine + L-Glutamate <=> L-Ornithine + N-Acetyl-L-glutamate (R02282, EC 2.3.1.35). Catalysed by glutamate N-acetyltransferase / amino-acid N-acetyltransferase: ATN00_13855.

[Reaction sequence 21]
Step 1: IMP <=> Xanthosine 5'-phosphate. IMP + NAD+ + H2O <=> Xanthosine 5'-phosphate + NADH + H+ (R01130, EC 1.1.1.205). Catalysed by IMP dehydrogenase: ATN00_19225.
Step 2: Xanthosine 5'-phosphate <=> GMP. ATP + Xanthosine 5'-phosphate + Ammonia <=> AMP + Diphosphate + GMP (R01230, EC 6.3.5.2). Catalysed by GMP synthase (glutamine-hydrolysing): ATN00_10815, guaA (ATN00_20015). Alternatively: ATP + Xanthosine 5'-phosphate + L-Glutamine + H2O <=> AMP + Diphosphate + GMP + L-Glutamate (R01231, EC 6.3.5.2). Catalysed by GMP synthase (glutamine-hydrolysing): ATN00_10815, guaA.
Step 3: GMP <=> GDP. ATP + GMP <=> ADP + GDP (R00332, EC 2.7.4.8). Catalysed by guanylate kinase: ATN00_16380.
Step 4: GDP <=> GTP. ATP + GDP <=> ADP + GTP (R00330, EC 2.7.4.6). Catalysed by nucleoside-diphosphate kinase: ndk.

[Reaction sequence 22]
Step 1: UMP <=> UDP. ATP + UMP <=> ADP + UDP (R00158, EC 2.7.4.22). Catalysed by uridylate kinase: pyrH (ATN00_08565).
Step 2: UDP <=> UTP. ATP + UDP <=> ADP + UTP (R00156, EC 2.7.4.6). Catalysed by nucleoside-diphosphate kinase: ndk.
Step 3: UTP <=> CTP. ATP + UTP + Ammonia <=> ADP + Orthophosphate + CTP (R00571, EC 6.3.4.2). Catalysed by CTP synthase: ATN00_09120. Alternatively: ATP + UTP + L-Glutamine + H2O <=> ADP + Orthophosphate + CTP + L-Glutamate (R00573, EC 6.3.4.2). Catalysed by CTP synthase: ATN00_09120.
Step 4: CTP <=> CDP. ATP + CDP <=> ADP + CTP (R00570, EC 2.7.4.6). Catalysed by nucleoside-diphosphate kinase: ndk.

[Reaction sequence 23]
Step 1: L-Aspartate <=> 4-Phospho-L-aspartate. Reaction R00480 (ATN00_05840, ATN00_18610), as in step 1 of reaction sequence 9.
Step 2: 4-Phospho-L-aspartate <=> L-Aspartate 4-semialdehyde. Reaction R02291 (ATN00_13745), as in step 2 of reaction sequence 9.
Step 3: L-Aspartate 4-semialdehyde <=> L-2,4-Diaminobutanoate. L-Glutamate + L-Aspartate 4-semialdehyde <=> 2-Oxoglutarate + L-2,4-Diaminobutanoate (R06977, EC 2.6.1.76). Catalysed by diaminobutyrate-2-oxoglutarate transaminase: ATN00_18625.
Step 4: L-2,4-Diaminobutanoate <=> N(gamma)-Acetyldiaminobutyrate. L-2,4-Diaminobutanoate + Acetyl-CoA <=> N(gamma)-Acetyldiaminobutyrate + CoA (R06978, EC 2.3.1.178). Catalysed by L-2,4-diaminobutyric acid acetyltransferase: ATN00_18630.
Step 5: N(gamma)-Acetyldiaminobutyrate <=> Ectoine. N(gamma)-Acetyldiaminobutyrate <=> H2O + Ectoine (R06979, EC 4.2.1.108). Catalysed by L-ectoine synthase: ATN00_18620.

[Reaction sequence 24]
Step 1: L-Histidine <=> Urocanate. L-Histidine <=> Urocanate + Ammonia (R01168, EC 4.3.1.3). Catalysed by histidine ammonia-lyase: ATN00_05645.

The pathway described above: Metabolic pathways - Sphingobium wenxiniae
KEGG pathway sbd01100
